One subsystem of EMBL GEMs Mameliella alba CGMCC 1 7290, a genome-scale metabolic model of Mameliella alba CGMCC 1 7290: 9 reactions and 16 genes.
The model file names no subsystems; reactions are grouped by the subsystem or pathway that their identifiers have in BiGG, VMH, KEGG or MetaCyc, so a group may be only a fragment of its pathway.

1. Acetate kinase, EC 2.7.2.15
   Acetate + ATP <-> Acetyl phosphate + ADP  (cytosol)
   Genes: WP_074620690.1 or WP_074622030.1

2. Phosphotransacetylase, EC 2.3.1.8
   Acetyl-CoA + Phosphate <-> Acetyl phosphate + CoA  (cytosol)
   Genes: WP_074620689.1 or WP_074621981.1

3. Acetyl-CoA synthetase, EC 6.2.1.1
   Acetate + ATP + CoA -> Acetyl-CoA + AMP + Diphosphate  (cytosol)
   Genes: WP_074621376.1 or WP_074622865.1 or WP_074623027.1

4. D-Lactaldehyde NAD+ oxidoreductase (glutathione-formylating)
   Reduced glutathione + D-Lactaldehyde + NAD+ <-> H+ + (R)-S-Lactoylglutathione + NADH  (cytosol)
   Genes: WP_043146052.1

5. Oxaloacetate decarboxylase, EC 4.1.1.3
   H+ + Oxaloacetate -> CO2 + Pyruvate  (cytosol)
   Genes: WP_074620612.1

6. Pyruvate flavodoxin oxidoreductase, EC 1.2.7.-, 1.2.7.1
   CoA + H+ + Pyruvate + Flavodoxin (oxidized) - obsolete -> Acetyl-CoA + CO2 + Flavodoxin (reduced) - obsolete  (cytosol)
   Genes: WP_043141858.1 and WP_043144047.1

7. Pyruvate decarboxylase, EC 4.1.1.1
   H+ + Pyruvate -> Acetaldehyde + CO2  (cytosol)
   Genes: WP_074622707.1

8. Alcohol dehydrogenase  reverse rxn  acetaldehyde   ethanol, EC 1.1.1.71
   Acetaldehyde + H+ + NADH -> Ethanol + NAD+  (cytosol)
   Genes: WP_043136379.1 or WP_074622156.1 or WP_074622926.1

9. Alcohol dehydrogenase (ethanol), EC 1.1.1.71
   Ethanol + NAD+ <-> Acetaldehyde + H+ + NADH  (cytosol)
   Genes: WP_043136379.1 or WP_043146052.1 or WP_074622156.1 or WP_074622178.1 or WP_074622926.1

Subsystem: Pyruvate metabolism